A KEGG organism pathway
Organism: Halobacillus litoralis (Prokaryotes > Bacteria > Bacilli > Halobacillus) (part 1 of 2)
Genes are placed on KEGG's reference pathway by orthology. The organism may not use every step.

[Reaction sequence 1]
1) GTP => 2,5-Diamino-6-(5-phospho-D-ribosylamino)pyrimidin-4(3H)-one. GTP + 4 H2O <=> Formate + 2,5-Diamino-6-(5-phospho-D-ribosylamino)pyrimidin-4(3H)-one + 2 Orthophosphate (R00425, EC 3.5.4.25). Catalysed by GTP cyclohydrolase II: HLI_20980; 3,4-dihydroxy 2-butanone 4-phosphate synthase / GTP cyclohydrolase II: HLI_14085.
2) 2,5-Diamino-6-(5-phospho-D-ribosylamino)pyrimidin-4(3H)-one => 5-Amino-6-(5'-phosphoribosylamino)uracil. 2,5-Diamino-6-(5-phospho-D-ribosylamino)pyrimidin-4(3H)-one + H2O <=> 5-Amino-6-(5'-phosphoribosylamino)uracil + Ammonia (R03459, EC 3.5.4.26). Catalysed by diaminohydroxyphosphoribosylaminopyrimidine deaminase / 5-amino-6-(5-phosphoribosylamino)uracil reductase: ribD (HLI_14075).
3) 5-Amino-6-(5'-phosphoribosylamino)uracil => 5-Amino-6-(5'-phospho-D-ribitylamino)uracil. 5-Amino-6-(5'-phospho-D-ribitylamino)uracil + NADP+ <=> 5-Amino-6-(5'-phosphoribosylamino)uracil + NADPH + H+ (R03458, EC 1.1.1.193). Catalysed by diaminohydroxyphosphoribosylaminopyrimidine deaminase / 5-amino-6-(5-phosphoribosylamino)uracil reductase: ribD.
4) 5-Amino-6-(5'-phospho-D-ribitylamino)uracil => 5-Amino-6-(1-D-ribitylamino)uracil. 5-Amino-6-(5'-phospho-D-ribitylamino)uracil + H2O <=> 5-Amino-6-(1-D-ribitylamino)uracil + Orthophosphate (R07280, EC 3.1.3.104). Catalysed by 5-amino-6-(5-phospho-D-ribitylamino)uracil phosphatase: HLI_05055.
5) New starting compound: D-Ribulose 5-phosphate => L-3,4-Dihydroxybutan-2-one 4-phosphate. D-Ribulose 5-phosphate <=> L-3,4-Dihydroxybutan-2-one 4-phosphate + Formate (R07281, EC 4.1.99.12). Catalysed by 3,4-dihydroxy 2-butanone 4-phosphate synthase / GTP cyclohydrolase II: HLI_14085.
6) 5-Amino-6-(1-D-ribitylamino)uracil + L-3,4-Dihydroxybutan-2-one 4-phosphate => 6,7-Dimethyl-8-(D-ribityl)lumazine. 5-Amino-6-(1-D-ribitylamino)uracil + L-3,4-Dihydroxybutan-2-one 4-phosphate <=> 6,7-Dimethyl-8-(D-ribityl)lumazine + 2 H2O + Orthophosphate (R04457, EC 2.5.1.78). Catalysed by 6,7-dimethyl-8-ribityllumazine synthase: HLI_14090.
7) 6,7-Dimethyl-8-(D-ribityl)lumazine => Riboflavin. 2 6,7-Dimethyl-8-(D-ribityl)lumazine <=> Riboflavin + 5-Amino-6-(1-D-ribitylamino)uracil (R00066, EC 2.5.1.9). Catalysed by riboflavin synthase: HLI_14080.
8) Riboflavin => FMN. ATP + Riboflavin <=> ADP + FMN (R00549, EC 2.7.1.26). Catalysed by riboflavin kinase / FMN adenylyltransferase: HLI_01445, HLI_10365, HLI_19775.
9) FMN => FAD. ATP + FMN <=> Diphosphate + FAD (R00161, EC 2.7.7.2). Catalysed by riboflavin kinase / FMN adenylyltransferase: HLI_01445, HLI_10365, HLI_19775.

[Reaction sequence 2]
1) Chorismate <=> Isochorismate (R01717, EC 5.4.4.2). Catalysed by menaquinone-specific isochorismate synthase: HLI_17475.
2) Isochorismate => 2-Succinyl-5-enolpyruvyl-6-hydroxy-3-cyclohexene-1-carboxylate. Isochorismate + 2-Oxoglutarate <=> 2-Succinyl-5-enolpyruvyl-6-hydroxy-3-cyclohexene-1-carboxylate + CO2 (R08165, EC 2.2.1.9). Catalysed by 2-succinyl-5-enolpyruvyl-6-hydroxy-3-cyclohexene-1-carboxylate synthase: HLI_17480.
3) 2-Succinyl-5-enolpyruvyl-6-hydroxy-3-cyclohexene-1-carboxylate => (1R,6R)-6-Hydroxy-2-succinylcyclohexa-2,4-diene-1-carboxylate. 2-Succinyl-5-enolpyruvyl-6-hydroxy-3-cyclohexene-1-carboxylate <=> (1R,6R)-6-Hydroxy-2-succinylcyclohexa-2,4-diene-1-carboxylate + Pyruvate (R08166, EC 4.2.99.20). Catalysed by 2-succinyl-6-hydroxy-2,4-cyclohexadiene-1-carboxylate synthase: menH (HLI_17485).
4) (1R,6R)-6-Hydroxy-2-succinylcyclohexa-2,4-diene-1-carboxylate => 2-Succinylbenzoate. 2-Succinylbenzoate + H2O <=> (1R,6R)-6-Hydroxy-2-succinylcyclohexa-2,4-diene-1-carboxylate (R04031, EC 4.2.1.113). Catalysed by o-succinylbenzoate synthase: menC (HLI_17500).
5) 2-Succinylbenzoate => 2-Succinylbenzoyl-CoA. ATP + 2-Succinylbenzoate + CoA <=> AMP + Diphosphate + 2-Succinylbenzoyl-CoA (R04030, EC 6.2.1.26). Catalysed by o-succinylbenzoate---CoA ligase: menE (HLI_17495).
6) 2-Succinylbenzoyl-CoA => 1,4-Dihydroxy-2-naphthoyl-CoA. 2-Succinylbenzoyl-CoA <=> 1,4-Dihydroxy-2-naphthoyl-CoA + H2O (R07263, EC 4.1.3.36). Catalysed by naphthoate synthase: HLI_17490.
7) 1,4-Dihydroxy-2-naphthoyl-CoA => 1,4-Dihydroxy-2-naphthoate. 1,4-Dihydroxy-2-naphthoyl-CoA + H2O <=> 1,4-Dihydroxy-2-naphthoate + CoA (R07262, EC 3.1.2.28). Catalysed by 1,4-dihydroxy-2-naphthoyl-CoA hydrolase: HLI_17465.
8) 1,4-Dihydroxy-2-naphthoate + all-trans-Polyprenyl diphosphate => Demethylmenaquinol. all-trans-Polyprenyl diphosphate + 1,4-Dihydroxy-2-naphthoate <=> Demethylmenaquinol + Diphosphate + CO2 (R10757, EC 2.5.1.74). Catalysed by 1,4-dihydroxy-2-naphthoate polyprenyltransferase: HLI_17470.
9) Demethylmenaquinol => Menaquinol. Demethylmenaquinol + S-Adenosyl-L-methionine <=> Menaquinol + S-Adenosyl-L-homocysteine (R09736, EC 2.1.1.163). Catalysed by demethylmenaquinone methyltransferase / 2-methoxy-6-polyprenyl-1,4-benzoquinol methylase: HLI_00465.

[Reaction sequence 3]
1) L-Glutamyl-tRNA(Glu) => (S)-4-Amino-5-oxopentanoate. L-Glutamyl-tRNA(Glu) + NADPH + H+ <=> (S)-4-Amino-5-oxopentanoate + tRNA(Glu) + NADP+ (R04109, EC 1.2.1.70). Catalysed by glutamyl-tRNA reductase: HLI_18330.
2) (S)-4-Amino-5-oxopentanoate => 5-Aminolevulinate. 5-Aminolevulinate <=> (S)-4-Amino-5-oxopentanoate (R02272, EC 5.4.3.8). Catalysed by glutamate-1-semialdehyde 2,1-aminomutase: HLI_06225, hemL (HLI_18355).
3) 5-Aminolevulinate => Porphobilinogen. 2 5-Aminolevulinate <=> Porphobilinogen + 2 H2O (R00036, EC 4.2.1.24). Catalysed by porphobilinogen synthase: HLI_18350.
4) Porphobilinogen => Hydroxymethylbilane. 4 Porphobilinogen + H2O <=> Hydroxymethylbilane + 4 Ammonia (R00084, EC 2.5.1.61). Catalysed by hydroxymethylbilane synthase: HLI_18340.
5) Hydroxymethylbilane => Uroporphyrinogen III. Hydroxymethylbilane <=> Uroporphyrinogen III + H2O (R03165, EC 4.2.1.75). Catalysed by uroporphyrinogen-III synthase: HLI_01905, HLI_18345.
6) Uroporphyrinogen III => Coproporphyrinogen III. Uroporphyrinogen III <=> Coproporphyrinogen III + 4 CO2 (R03197, EC 4.1.1.37). Catalysed by uroporphyrinogen decarboxylase: HLI_05265.
7) Coproporphyrinogen III => Coproporphyrin III. Coproporphyrinogen III + 3 Oxygen <=> Coproporphyrin III + 3 Hydrogen peroxide (R04178, EC 1.3.3.15). Catalysed by protoporphyrinogen/coproporphyrinogen III oxidase: HLI_05255.
8) Coproporphyrin III => Fe-coproporphyrin III. Fe-coproporphyrin III + 2 H+ <=> Coproporphyrin III + Fe2+ (R11329, EC 4.99.1.9). Catalysed by protoporphyrin/coproporphyrin ferrochelatase: hemH (HLI_05260).
9) Fe-coproporphyrin III => Heme. Fe-coproporphyrin III + 2 Hydrogen peroxide <=> Heme + 2 CO2 + 4 H2O (R11522, EC 1.3.98.5). Catalysed by hydrogen peroxide-dependent heme synthase: HLI_14195.

[Reaction sequence 4]
1) L-Glutamyl-tRNA(Glu) => (S)-4-Amino-5-oxopentanoate. Reaction R04109 (HLI_18330), as in step 1 of reaction sequence 3.
2) (S)-4-Amino-5-oxopentanoate => 5-Aminolevulinate. Reaction R02272 (HLI_06225, hemL), as in step 2 of reaction sequence 3.
3) 5-Aminolevulinate => Porphobilinogen. Reaction R00036 (HLI_18350), as in step 3 of reaction sequence 3.
4) Porphobilinogen => Hydroxymethylbilane. Reaction R00084 (HLI_18340), as in step 4 of reaction sequence 3.
5) Hydroxymethylbilane => Uroporphyrinogen III. Reaction R03165 (HLI_01905, HLI_18345), as in step 5 of reaction sequence 3.
6) Uroporphyrinogen III => Precorrin 2. 2 S-Adenosyl-L-methionine + Uroporphyrinogen III <=> 2 S-Adenosyl-L-homocysteine + Precorrin 2 (R03194, EC 2.1.1.107). Catalysed by uroporphyrin-III C-methyltransferase: cobA (HLI_01920).
7) Precorrin 2 => Sirohydrochlorin. Precorrin 2 + NAD+ <=> Sirohydrochlorin + NADH + H+ (R03947, EC 1.3.1.76). Catalysed by precorrin-2 dehydrogenase: HLI_01910.
8) Sirohydrochlorin => Siroheme. Siroheme + 2 H+ <=> Fe2+ + Sirohydrochlorin (R02864, EC 4.99.1.4). Catalysed by sirohydrochlorin ferrochelatase: HLI_01915.

[Reaction sequence 5 (genes listed for only part of it)]
1) GTP => Formamidopyrimidine nucleoside triphosphate. GTP + H2O <=> Formamidopyrimidine nucleoside triphosphate (R00428, EC 3.5.4.16). Catalysed by GTP cyclohydrolase IB: HLI_01110.
2) Formamidopyrimidine nucleoside triphosphate => 2,5-Diaminopyrimidine nucleoside triphosphate. Formamidopyrimidine nucleoside triphosphate + H2O <=> 2,5-Diaminopyrimidine nucleoside triphosphate + Formate (R05046, EC 3.5.4.16). Catalysed by GTP cyclohydrolase IB: HLI_01110.
3) 2,5-Diaminopyrimidine nucleoside triphosphate <=> 2,5-Diamino-6-(5'-triphosphoryl-3',4'-trihydroxy-2'-oxopentyl)-amino-4-oxopyrimidine (R05048, EC 3.5.4.16). Catalysed by GTP cyclohydrolase IB: HLI_01110.
4) 2,5-Diamino-6-(5'-triphosphoryl-3',4'-trihydroxy-2'-oxopentyl)-amino-4-oxopyrimidine => 7,8-Dihydroneopterin 3'-triphosphate. 7,8-Dihydroneopterin 3'-triphosphate + H2O <=> 2,5-Diamino-6-(5'-triphosphoryl-3',4'-trihydroxy-2'-oxopentyl)-amino-4-oxopyrimidine (R04639, EC 3.5.4.16). Catalysed by GTP cyclohydrolase IB: HLI_01110.
5) 7,8-Dihydroneopterin 3'-triphosphate => Dihydroneopterin phosphate. Reaction R04638. No gene is listed for this step.
6) Dihydroneopterin phosphate => 7,8-Dihydroneopterin. Reaction R04621. No gene is listed for this step.
* Alternative to steps 5-6: 7,8-Dihydroneopterin 3'-triphosphate => 7,8-Dihydroneopterin. 7,8-Dihydroneopterin 3'-triphosphate + 3 H2O <=> 7,8-Dihydroneopterin + 3 Orthophosphate (R04620, EC 3.1.3.1). Catalysed by alkaline phosphatase D: HLI_06570.
7) 7,8-Dihydroneopterin => 6-(Hydroxymethyl)-7,8-dihydropterin. 7,8-Dihydroneopterin <=> Glycolaldehyde + 6-(Hydroxymethyl)-7,8-dihydropterin (R03504, EC 4.1.2.25). Catalysed by 7,8-dihydroneopterin aldolase/epimerase/oxygenase: folB (HLI_11145).
8) 6-(Hydroxymethyl)-7,8-dihydropterin => 6-Hydroxymethyl-7,8-dihydropterin diphosphate. ATP + 6-(Hydroxymethyl)-7,8-dihydropterin <=> AMP + 6-Hydroxymethyl-7,8-dihydropterin diphosphate (R03503, EC 2.7.6.3). Catalysed by 2-amino-4-hydroxy-6-hydroxymethyldihydropteridine diphosphokinase: folK (HLI_11140).
9) From the product of step 7: 6-(Hydroxymethyl)-7,8-dihydropterin => Dihydropteroate. 6-(Hydroxymethyl)-7,8-dihydropterin + 4-Aminobenzoate <=> Dihydropteroate + H2O (R03066, EC 2.5.1.15). Catalysed by dihydropteroate synthase: folP (HLI_11150).
10) From the product of step 8: 6-Hydroxymethyl-7,8-dihydropterin diphosphate => Dihydropteroate. 6-Hydroxymethyl-7,8-dihydropterin diphosphate + 4-Aminobenzoate <=> Diphosphate + Dihydropteroate (R03067, EC 2.5.1.15). Catalysed by dihydropteroate synthase: folP.
11) Dihydropteroate => Dihydrofolate. ATP + Dihydropteroate + L-Glutamate <=> ADP + Orthophosphate + Dihydrofolate (R02237, EC 6.3.2.12, 6.3.2.17). Catalysed by dihydrofolate synthase / folylpolyglutamate synthase: HLI_18375.
12) Dihydrofolate <=> Tetrahydrofolate. Tetrahydrofolate + NAD+ <=> Dihydrofolate + NADH + H+ (R00936, EC 1.5.1.3). Catalysed by dihydrofolate reductase: HLI_00800. Alternatively: Tetrahydrofolate + NADP+ <=> Dihydrofolate + NADPH + H+ (R00939, EC 1.5.1.3). Catalysed by dihydrofolate reductase: HLI_00800.

[Reaction sequence 6]
1) L-Aspartate => Iminoaspartate. L-Aspartate + Oxygen <=> Iminoaspartate + Hydrogen peroxide (R00481, EC 1.4.3.16). Catalysed by L-aspartate oxidase: HLI_10150.
2) Iminoaspartate => Quinolinate. Quinolinate + 2 H2O + Orthophosphate <=> Iminoaspartate + Glycerone phosphate (R04292, EC 2.5.1.72). Catalysed by quinolinate synthase: HLI_10160.
3) Quinolinate => Nicotinate D-ribonucleotide. Nicotinate D-ribonucleotide + Diphosphate + CO2 <=> Quinolinate + 5-Phospho-alpha-D-ribose 1-diphosphate (R03348, EC 2.4.2.19). Catalysed by nicotinate-nucleotide pyrophosphorylase (carboxylating): HLI_10155.
4) Nicotinate D-ribonucleotide => Deamino-NAD+. ATP + Nicotinate D-ribonucleotide <=> Diphosphate + Deamino-NAD+ (R03005, EC 2.7.7.18). Catalysed by nicotinate-nucleotide adenylyltransferase: nadD (HLI_18850).
5) Deamino-NAD+ => NAD+. ATP + Deamino-NAD+ + Ammonia <=> AMP + Diphosphate + NAD+ (R00189, EC 6.3.1.5). Catalysed by NAD+ synthase: nadE (HLI_06620), nadE (HLI_18565).

[Reaction sequence 7]
1) L-Valine <=> 3-Methyl-2-oxobutanoic acid. L-Valine + 2-Oxoglutarate <=> 3-Methyl-2-oxobutanoic acid + L-Glutamate (R01214, EC 2.6.1.42). Catalysed by branched-chain amino acid aminotransferase: HLI_02535, HLI_04625, HLI_12815.
2) 3-Methyl-2-oxobutanoic acid => 2-Dehydropantoate. 5,10-Methylenetetrahydrofolate + 3-Methyl-2-oxobutanoic acid + H2O <=> Tetrahydrofolate + 2-Dehydropantoate (R01226, EC 2.1.2.11). Catalysed by 3-methyl-2-oxobutanoate hydroxymethyltransferase: panB (HLI_00605).
3) 2-Dehydropantoate => (R)-Pantoate. (R)-Pantoate + NADP+ <=> 2-Dehydropantoate + NADPH + H+ (R02472, EC 1.1.1.169). Catalysed by 2-dehydropantoate 2-reductase: HLI_02250, HLI_06860.
4) New starting compound: L-Aspartate => beta-Alanine. L-Aspartate <=> beta-Alanine + CO2 (R00489, EC 4.1.1.11). Catalysed by aspartate 1-decarboxylase: HLI_00615.
5) (R)-Pantoate + beta-Alanine => Pantothenate. ATP + (R)-Pantoate + beta-Alanine <=> AMP + Diphosphate + Pantothenate (R02473, EC 6.3.2.1). Catalysed by pantoate--beta-alanine ligase: HLI_00610.

[Reaction sequence 8]
1) Pantothenate => D-4'-Phosphopantothenate. ATP + Pantothenate <=> ADP + D-4'-Phosphopantothenate (R03018, EC 2.7.1.33). Catalysed by type III pantothenate kinase: HLI_11165.
2) D-4'-Phosphopantothenate => (R)-4'-Phosphopantothenoyl-L-cysteine. CTP + D-4'-Phosphopantothenate + L-Cysteine <=> CMP + Diphosphate + (R)-4'-Phosphopantothenoyl-L-cysteine (R04231, EC 6.3.2.5). Catalysed by phosphopantothenoylcysteine decarboxylase / phosphopantothenate---cysteine ligase: coaBC (HLI_02005).
3) (R)-4'-Phosphopantothenoyl-L-cysteine => Pantetheine 4'-phosphate. (R)-4'-Phosphopantothenoyl-L-cysteine <=> Pantetheine 4'-phosphate + CO2 (R03269, EC 4.1.1.36). Catalysed by phosphopantothenoylcysteine decarboxylase / phosphopantothenate---cysteine ligase: coaBC.
4) Pantetheine 4'-phosphate => Dephospho-CoA. ATP + Pantetheine 4'-phosphate <=> Diphosphate + Dephospho-CoA (R03035, EC 2.7.7.3). Catalysed by pantetheine-phosphate adenylyltransferase: HLI_02300.
5) Dephospho-CoA => CoA. ATP + Dephospho-CoA <=> ADP + CoA (R00130, EC 2.7.1.24). Catalysed by dephospho-CoA kinase: HLI_18030.

[Reaction sequence 9]
1) GTP => (8S)-3',8-Cyclo-7,8-dihydroguanosine 5'-triphosphate. GTP + S-Adenosyl-L-methionine + Reduced acceptor <=> (8S)-3',8-Cyclo-7,8-dihydroguanosine 5'-triphosphate + 5'-Deoxyadenosine + L-Methionine + Acceptor (R09394, EC 4.1.99.22). Catalysed by GTP 3',8-cyclase: moaA (HLI_02900).
2) (8S)-3',8-Cyclo-7,8-dihydroguanosine 5'-triphosphate => Precursor Z. (8S)-3',8-Cyclo-7,8-dihydroguanosine 5'-triphosphate + H2O <=> Precursor Z + Diphosphate (R11372, EC 4.6.1.17). Catalysed by cyclic pyranopterin monophosphate synthase: moaC (HLI_09370).
3) Precursor Z => Molybdopterin. Precursor Z + 2 Thiocarboxy-[sulfur-carrier protein] <=> Molybdopterin + 2 Sulfur-carrier protein (R09395, EC 2.8.1.12). Catalysed by molybdopterin synthase catalytic subunit: HLI_05035.
4) Molybdopterin => Adenylated molybdopterin. ATP + Molybdopterin <=> Diphosphate + Adenylated molybdopterin (R09726, EC 2.7.7.75). Catalysed by molybdopterin adenylyltransferase: HLI_17845.
5) Adenylated molybdopterin => Molybdoenzyme molybdenum cofactor. Adenylated molybdopterin + Molybdate <=> Molybdoenzyme molybdenum cofactor + AMP + H2O (R09735, EC 2.10.1.1). Catalysed by molybdopterin molybdotransferase: HLI_02905.

[Reaction sequence 10]
1) IMP => N6-(1,2-Dicarboxyethyl)-AMP. GTP + IMP + L-Aspartate <=> GDP + Orthophosphate + N6-(1,2-Dicarboxyethyl)-AMP (R01135, EC 6.3.4.4). Catalysed by adenylosuccinate synthase: HLI_12205.
2) N6-(1,2-Dicarboxyethyl)-AMP => AMP. N6-(1,2-Dicarboxyethyl)-AMP <=> Fumarate + AMP (R01083, EC 4.3.2.2). Catalysed by adenylosuccinate lyase: HLI_07815.
3) AMP => ADP. ATP + AMP <=> 2 ADP (R00127, EC 2.7.4.3). Catalysed by adenylate kinase: HLI_10785.
4) ADP => ATP. ATP + NDP <=> ADP + Nucleoside triphosphate (R00331, EC 2.7.4.6). Catalysed by nucleoside-diphosphate kinase: HLI_00475.

[Reaction sequence 11]
1) Tetrahydrofolate => 5,10-Methylenetetrahydrofolate. 5,10-Methylenetetrahydrofolate + Glycine + H2O <=> Tetrahydrofolate + L-Serine (R00945, EC 2.1.2.1). Catalysed by glycine hydroxymethyltransferase: HLI_14425.
2) 5,10-Methylenetetrahydrofolate <=> 5,10-Methenyltetrahydrofolate. 5,10-Methylenetetrahydrofolate + NADP+ <=> 5,10-Methenyltetrahydrofolate + NADPH (R01220, EC 1.5.1.5). Catalysed by methylenetetrahydrofolate dehydrogenase (NADP+) / methenyltetrahydrofolate cyclohydrolase: HLI_19465.
3) 5,10-Methenyltetrahydrofolate <=> 10-Formyltetrahydrofolate. 5,10-Methenyltetrahydrofolate + H2O <=> 10-Formyltetrahydrofolate + H+ (R01655, EC 3.5.4.9). Catalysed by methylenetetrahydrofolate dehydrogenase (NADP+) / methenyltetrahydrofolate cyclohydrolase: HLI_19465.
4) 10-Formyltetrahydrofolate => Tetrahydrofolate. Tetrahydrofolate + Formate + ATP <=> ADP + Orthophosphate + 10-Formyltetrahydrofolate (R00943, EC 6.3.4.3). Catalysed by formate--tetrahydrofolate ligase: HLI_00780.

[Reaction sequence 12]
1) Octanoyl-[acp] => [Glycine cleavage system H]-N6-octanoyl-L-lysine. Octanoyl-[acp] + Glycine cleavage system H <=> [Glycine cleavage system H]-N6-octanoyl-L-lysine + Acyl-carrier protein (R12428, EC 2.3.1.181). Catalysed by lipoyl(octanoyl) transferase: HLI_05920.
2) [Glycine cleavage system H]-N6-octanoyl-L-lysine => Dihydrolipoylprotein. [Glycine cleavage system H]-N6-octanoyl-L-lysine + [Fe-S] cluster scaffold protein carrying a [4Fe-4S]2+ cluster + 2 S-Adenosyl-L-methionine + 2 Reduced [2Fe-2S] ferredoxin + 8 H+ <=> Dihydrolipoylprotein + [Fe-S] cluster scaffold protein + 2 Hydrogen sulfide + 4 Fe2+ + 2 L-Methionine + 2 5'-Deoxyadenosine + 2 Oxidized [2Fe-2S] ferredoxin (R12424, EC 2.8.1.8). Catalysed by lipoyl synthase: lipA (HLI_05925).
3) Dihydrolipoylprotein => Enzyme N6-(dihydrolipoyl)lysine. Dihydrolipoylprotein + Lipoyl-carrier protein E2 <=> Glycine cleavage system H + Enzyme N6-(dihydrolipoyl)lysine (R12432, EC 2.3.1.204). Catalysed by lipoyl-[GcvH]:protein N-lipoyltransferase: HLI_14205.

[Reaction sequence 13 (genes listed for only part of it)]
1) L-Glutamate => L-Glutamyl-tRNA(Glu). tRNA(Glu) + L-Glutamate + ATP <=> L-Glutamyl-tRNA(Glu) + Diphosphate + AMP (R05578, EC 6.1.1.24). Catalysed by nondiscriminating glutamyl-tRNA synthetase: HLI_11010.
2) L-Glutamyl-tRNA(Glu) => (S)-4-Amino-5-oxopentanoate. Reaction R04109 (HLI_18330), as in step 1 of reaction sequence 3.
3) (S)-4-Amino-5-oxopentanoate => 5-Aminolevulinate. Reaction R02272 (HLI_06225, hemL), as in step 2 of reaction sequence 3.
4) 5-Aminolevulinate => Porphobilinogen. Reaction R00036 (HLI_18350), as in step 3 of reaction sequence 3.
5) Porphobilinogen => Hydroxymethylbilane. Reaction R00084 (HLI_18340), as in step 4 of reaction sequence 3.
6) Hydroxymethylbilane => Uroporphyrinogen III. Reaction R03165 (HLI_01905, HLI_18345), as in step 5 of reaction sequence 3.
7) Uroporphyrinogen III => Coproporphyrinogen III. Reaction R03197 (HLI_05265), as in step 6 of reaction sequence 3.
8) Coproporphyrinogen III => Protoporphyrinogen IX. Reaction R03220 or R06895. No gene is listed for this step.
9) Protoporphyrinogen IX => Protoporphyrin. Protoporphyrinogen IX + 3 Oxygen <=> Protoporphyrin + 3 Hydrogen peroxide (R03222, EC 1.3.3.4). Catalysed by protoporphyrinogen/coproporphyrinogen III oxidase: HLI_05255.
10) Protoporphyrin => Heme. Protoporphyrin + Fe2+ <=> Heme + 2 H+ (R00310, EC 4.98.1.1). Catalysed by protoporphyrin/coproporphyrin ferrochelatase: hemH.

The pathway described above: Biosynthesis of cofactors - Halobacillus litoralis
KEGG pathway hli01240
Class: Pathway map
